2702.168 (emmamglass/ProbioticsAndWomensHealth): genome-scale metabolic model of Gardnerella vaginalis
File 2702.168.sbml in the GitHub repository emmamglass/ProbioticsAndWomensHealth.

The model has 674 reactions, 762 metabolites and 384 genes. Metabolites by compartment: cytosol 711, extracellular 51.
The model file names no subsystems; reactions are grouped by the subsystem or pathway that their identifiers have in BiGG, VMH, KEGG or MetaCyc, so a group may be only a fragment of its pathway.

Subsystems (reactions, genes):
- Reactions with no subsystem: 66, 41
- Purine metabolism: 62, 55
- Exchange and demand reactions: 52, 0
- Transport: 46, 0
- Pyrimidine metabolism: 33, 34
- Fatty acid biosynthesis: 33, 5
- Metabolism of xenobiotics by cytochrome P450: 20, 2
- Glycolysis / Gluconeogenesis: 17, 24
- Cysteine and methionine metabolism: 15, 17
- Pentose phosphate pathway: 14, 19
- One carbon pool by folate: 14, 9
- Phenylalanine, tyrosine and tryptophan biosynthesis: 13, 15
- Arginine and proline metabolism: 13, 11
- Amino sugar and nucleotide sugar metabolism: 11, 11
- Alanine, aspartate and glutamate metabolism: 10, 13
- Nicotinate and nicotinamide metabolism: 10, 13
- Pantothenate and CoA biosynthesis: 10, 6
- Glycine, serine and threonine metabolism: 10, 12
- Starch and sucrose metabolism: 9, 13
- Terpenoid backbone biosynthesis: 9, 7
- Porphyrin and chlorophyll metabolism: 8, 10
- Folate biosynthesis: 8, 4
- Phenylalanine metabolism: 8, 10
- Thiamine metabolism: 7, 5
- Fructose and mannose metabolism: 7, 7
- Ubiquinone and other terpenoid-quinone biosynthesis: 7, 4
- Lysine biosynthesis: 6, 5
- Peptidoglycan biosynthesis: 6, 6
- Drug metabolism - other enzymes: 6, 5
- Streptomycin biosynthesis: 6, 8
- Galactose metabolism: 5, 8
- Tyrosine metabolism: 5, 5
- Propanoate metabolism: 5, 6
- Glycerophospholipid metabolism: 5, 5
- Riboflavin metabolism: 4, 4
- Pyruvate metabolism: 4, 4
- Glycerolipid metabolism: 4, 6
- Selenocompound metabolism: 4, 11
- Glyoxylate and dicarboxylate metabolism: 4, 5
- Butanoate metabolism: 4, 3
- Drug metabolism - cytochrome P450: 4, 2
- Valine, leucine and isoleucine degradation: 4, 3
- Sphingolipid metabolism: 3, 6
- Carbon fixation in photosynthetic organisms: 3, 4
- Aminobenzoate degradation: 3, 3
- Valine, leucine and isoleucine biosynthesis: 3, 3
- D-Glutamine and D-glutamate metabolism: 3, 5
- Aminoacyl-tRNA biosynthesis: 2, 3
- Nitrogen metabolism: 2, 5
- Chloroalkane and chloroalkene degradation: 2, 4
- Methane metabolism: 2, 2
- D-Alanine metabolism: 2, 3
- Sulfur metabolism: 2, 1
- Tryptophan metabolism: 2, 3
- Biotin metabolism: 2, 2
- Naphthalene degradation: 2, 2
- Fatty Acid Degradation: 2, 3
- Cyanoamino acid metabolism: 2, 1
- Citrate cycle (TCA cycle): 2, 3
- Vitamin B6 metabolism: 2, 2
- Pentose and glucuronate interconversions: 2, 3
- Taurine and hypotaurine metabolism: 2, 2
- Glutathione metabolism: 2, 1
- Inositol phosphate metabolism: 2, 1
- archaetidylserine and archaetidylethanolamine biosynthesis: 2, 0
- pyoverdine I biosynthesis: 2, 0
- molybdenum cofactor biosynthesis: 1, 2
- Biosynthesis of ansamycins: 1, 2
- cyanate degradation: 1, 1
- superpathway of seleno-compound metabolism: 1, 2
- Styrene degradation: 1, 2
- Chlorocyclohexane and chlorobenzene degradation: 1, 1
- Phenylpropanoid biosynthesis: 1, 1
- Retinol metabolism: 1, 1
- N-Glycan biosynthesis: 1, 1
- phenazine-1-carboxylate biosynthesis: 1, 1
- Limonene and pinene degradation: 1, 1
- Caprolactam degradation: 1, 1
- Glycosphingolipid biosynthesis - ganglio series: 1, 3
- base-degraded thiamine salvage: 1, 1
- Synthesis and degradation of ketone bodies: 1, 1
- enterobacterial common antigen biosynthesis: 1, 1
- Fatty acid elongation: 1, 1
- Steroid hormone biosynthesis: 1, 1
- lactose degradation II: 1, 1
- Histidine metabolism: 1, 1
- Ascorbate and aldarate metabolism: 1, 1
- Butirosin and neomycin biosynthesis: 1, 1
- S-methyl-5'-thioadenosine degradation III: 1, 1
- L-lysine degradation IX: 1, 0
- oxalate biosynthesis: 1, 0
- iron reduction and absorption: 1, 0
- oxalate degradation I: 1, 0
- L-methionine biosynthesis IV (archaea): 1, 0
- L-lysine degradation XI (mammalian): 1, 0
- assimilatory sulfate reduction II: 1, 0
- nitrite-dependent anaerobic methane oxidation: 1, 0
- hydrogen production I: 1, 0
- nitrogen fixation II (flavodoxin): 1, 0

Biomass reaction Biomass Reaction: 0.4 Protein biosynthesis + 0.15 RNA transcription + 0.05 DNA replication + 0.05 Lipid + 0.2 Cofactor Pool + 20 H2O + 20 ATP => Biomass + 20 ADP + 20 Phosphate